Butirosin and neomycin biosynthesis in Sulfolobus islandicus (strain Y.G.57.14 / Yellowstone #1)
Subsystem of Path2Models BMID000000141514, a genome-scale metabolic model of Sulfolobus islandicus (strain Y.G.57.14 / Yellowstone #1). It holds 1 reaction and 1 gene.
The model assigns no subsystems; reactions are grouped by the KEGG pathway of their KEGG reaction, so a group may be only a fragment of its pathway. Arrows are two-way because the pipeline did not curate directions.

1. FMNH2:NAD+ oxidoreductase (MNXR55427_i), EC 1.5.1.-, 1.5.1.29, 1.5.1.39, 1.5.1.41, 1.5.1.42
   2 H(+) + NADH(2-) + flavin mononucleotide <-> FMNH2 + NAD(+)  (intracellular)
   Genes: MetaCyc_GHF0_1010_MONOMER